AGORA2 Escherichia coli KTE63: Unassigned
Organism: Escherichia coli KTE63
5 reactions and 8 genes.

- ATP + H+ + Propionate → Propinol adenylate + Diphosphate in the cytosol. Propanoate:CoA ligase (AMP-forming) irreversible, encoded by WP_000078223.1 or A1SY_RS21860.
- Propinol adenylate + CoA ⇌ AMP + H+ + Propanoyl-CoA in the cytosol. Propinol Adenylate:Coa Ligase (AMP-Forming) Ec:6.2.1.17 Ec:6.2.1.1, encoded by WP_000078223.1 or A1SY_RS21860.
- ATP + D-glycerate → 3-Phospho-D-glycerate + ADP + H+ in the cytosol. ATP:(R)-Glycerate 3-Phosphotransferase Ec:2.7.1.31, encoded by (WP_001304820.1 or A1SY_RS17165) or (WP_001443142.1 or A1SY_RS11705 or A1SY_RS07545).
- Isocitrate + NADP+ ⇌ oxalatosuccinate(3-) + H+ + NADPH in the cytosol. Isocitrate:NADP+ Oxidoreductase (Decarboxylating) Ec:1.1.1.42, encoded by A1SY_RS13945.
- oxalatosuccinate(3-) + H+ → 2-Oxoglutarate + CO2 in the cytosol. Oxalosuccinate:NADP+ Oxidoreductase (Decarboxylating) Ec:1.1.1.42, encoded by A1SY_RS13945.